Limonene and pinene degradation in Gardnerella vaginalis 41V
Subsystem of 907262.3 (emmamglass/Gardnerella_Pangenome), a genome-scale metabolic model of Gardnerella vaginalis 41V. It holds 4 reactions and 1 gene.
The model file names no subsystems; reactions are grouped by the subsystem or pathway that their identifiers have in BiGG, VMH, KEGG or MetaCyc, so a group may be only a fragment of its pathway.
The model names genes by KEGG entries, such as lmoi:VV02_08280. These are probably homologs, not this organism's own genes.

1. 4-isopropenyl-7-methyloxepan-2-one lactonohydrolase (rxn14136_c), EC 3.1.1.83
   (4S,7R)-4-Isopropenyl-7-methyl-2-oxo-oxepanone + H2O -> (3S)-6-Hydroxy-3-isopropenyl-heptanoate + H+  (cytosol)
   Genes: lmoi:VV02_08280

2. Monoterpene Epsilon-Lactone Hydrolase (rxn04259_c), EC 3.1.1.83
   (3S,6S)-6-Isopropenyl-3-methyl-2-oxo-oxepanone -> (5S)-6-Hydroxy-5-isopropenyl-2-methylhexanoate  (cytosol)
   Genes: lmoi:VV02_08280

3. Monoterpene Epsilon-Lactone Hydrolase (rxn04256_c), EC 3.1.1.83
   (4R,7R)-4-Isopropenyl-7-methyl-2-oxo-oxepanone -> (3R)-6-Hydroxy-3-isopropenyl-heptanoate  (cytosol)
   Genes: lmoi:VV02_08280

4. Isopropenylmethyloxepan-2-One Lactonohydrolase (rxn04257_c), EC 3.1.1.83
   (3S,6R)-6-Isopropenyl-3-methyl-2-oxo-oxepanone -> (5R)-6-Hydroxy-5-isopropenyl-2-methylhexanoate  (cytosol)
   Genes: lmoi:VV02_08280